B_wexlerae (DriesClose/Validation-PaRMMoSaHN): UDP-N-acetylmuramoyl-pentapeptide biosynthesis II (lysine-containing)
Organism: an organism or community that the file does not name
10 reactions and 9 genes.

1. glutamate racemase (rxn00193_c0), EC 5.1.1.3
   L-Glutamate <=> D-Glutamate  (cytosol)
   Genes: KMAKEL_07330
   KEGG R00260; MetaNetX MNXR100288

2. UDP-N-acetylmuramoyl-L-alanine:D-glutamate ligase(ADP-forming) (rxn02008_c0), EC 6.3.2.9
   ATP + D-Glutamate + UDP-N-acetylmuramoyl-L-alanine => Phosphate + H+ + ADP + UDP-N-acetylmuramoyl-L-alanyl-D-glutamate  (cytosol)
   Genes: KMAKEL_12925
   KEGG R02783; MetaNetX MNXR105038

3. UDP-N-acetylmuramoyl-L-alanyl-D-glutamate:L-lysine gamma-ligase (ADP-forming) (rxn02009_c0), EC 6.3.2.7
   ATP + L-Lysine + UDP-N-acetylmuramoyl-L-alanyl-D-glutamate => Phosphate + H+ + ADP + UDP-N-acetylmuramoyl-L-alanyl-D-glutamyl-L-lysine  (cytosol)
   Genes: KMAKEL_12770

4. UDP-N-acetylmuramoyl-L-alanyl-D-glutamyl-L-lysine:alanyl-D-alanine ligase (ADP-forming) (rxn03140_c0), EC 6.3.2.10
   ATP + Ala-Ala + UDP-N-acetylmuramoyl-L-alanyl-D-glutamyl-L-lysine => Phosphate + H+ + ADP + UDP-N-acetylmuramoyl-L-alanyl-D-glutamyl-L-lysyl-D-alanyl-D-alanine  (cytosol)
   Genes: KMAKEL_11520

5. Phosphoenolpyruvate:UDP-N-acetyl-D-glucosamine 1-carboxyvinyl-transferase (rxn00461_c0), EC 2.5.1.7
   Phosphoenolpyruvate + UDP-N-acetylglucosamine => Phosphate + UDP-N-acetylglucosamine enolpyruvate  (cytosol)
   Genes: KMAKEL_07950 or KMAKEL_12935
   KEGG R00660; MetaNetX MNXR105032

6. UDP-N-acetylmuramate:NADP+ oxidoreductase (rxn02284_c0), EC 1.3.1.98, 1.1.1.158
   H+ + NADH + UDP-N-acetylglucosamine enolpyruvate => NAD + UDP-MurNAc  (cytosol)
   Genes: KMAKEL_14550
   MetaNetX MNXR108012

7. UDP-N-acetylmuramate:L-alanine ligase (ADP-forming) (rxn02286_c0), EC 6.3.2.8
   ATP + L-Alanine + UDP-MurNAc => Phosphate + H+ + ADP + UDP-N-acetylmuramoyl-L-alanine  (cytosol)
   Genes: KMAKEL_06425
   MetaNetX MNXR105039

8. UDP-N-acetylmuramate:NADP+ oxidoreductase (rxn02285_c0), EC 1.3.1.98, 1.1.1.158
   H+ + NADPH + UDP-N-acetylglucosamine enolpyruvate => NADP + UDP-MurNAc  (cytosol)
   Genes: KMAKEL_14550
   MetaNetX MNXR105041

9. D-AlanineD-Alanine ligase (ADP-forming) (rxn00851_c0), EC 6.3.2.4
   ATP + 2 D-Alanine => Phosphate + H+ + ADP + Ala-Ala  (cytosol)
   Genes: KMAKEL_11515
   KEGG R01150; MetaNetX MNXR95678

10. UDP-N-acetylmuramoyl-L-alanyl-D-glutamyl-meso-2,6-diaminoheptanedioate:D-alanyl-D-alanine ligase(ADP-forming) (rxn03164_c0), EC 6.3.2.10
   ATP + Ala-Ala + UDP-N-acetylmuramoyl-L-alanyl-D-gamma-glutamyl-meso-2-6-diaminopimelate => Phosphate + H+ + ADP + UDP-N-acetylmuramoyl-L-alanyl-D-glutamyl-6-carboxy-L-lysyl-D-alanyl- D-alanine  (cytosol)
   Genes: KMAKEL_11520
   KEGG R04617; MetaNetX MNXR109004